Pentose phosphate pathway in an organism or community that the file does not name
Subsystem of GCF_964248465.1 (pascalaldo/bigg_models_data), a genome-scale metabolic model of an organism or community that the file does not name. It holds 14 reactions and 41 genes.
The model file names no subsystems; reactions are grouped by the subsystem or pathway that their identifiers have in BiGG, VMH, KEGG or MetaCyc, so a group may be only a fragment of its pathway.

1. Glucose 6-phosphate dehydrogenase (G6PDH2r), EC 1.1.1.363, 1.1.1.49
   D-Glucose 6-phosphate + NADP+ ⇌ 6-phospho-D-glucono-1,5-lactone + H+ + NADPH  (cytosol)
   Genes: CLOINNGCF_964248465_03965

2. 6-phosphogluconolactonase (PGL), EC 3.1.1.31
   6-phospho-D-glucono-1,5-lactone + H2O → 6-Phospho-D-gluconate + H+  (cytosol)
   Genes: CLOINNGCF_964248465_03975 or CLOINNGCF_964248465_13830

3. 6-phosphogluconate dehydratase (EDD), EC 4.2.1.12
   6-Phospho-D-gluconate → 2-Dehydro-3-deoxy-D-gluconate 6-phosphate + H2O  (cytosol)
   Genes: CLOINNGCF_964248465_12040

4. 2-dehydro-3-deoxy-phosphogluconate aldolase (EDA), EC 4.1.2.14, 4.1.2.55
   2-Dehydro-3-deoxy-D-gluconate 6-phosphate → Glyceraldehyde 3-phosphate + Pyruvate  (cytosol)
   Genes: CLOINNGCF_964248465_01935 or CLOINNGCF_964248465_04530 or CLOINNGCF_964248465_10390 or CLOINNGCF_964248465_10485 or CLOINNGCF_964248465_12795

5. Transaldolase (TALA), EC 2.2.1.2
   Glyceraldehyde 3-phosphate + Sedoheptulose 7-phosphate ⇌ D-Erythrose 4-phosphate + D-Fructose 6-phosphate  (cytosol)
   Genes: CLOINNGCF_964248465_02865 or CLOINNGCF_964248465_06715 or CLOINNGCF_964248465_17960

6. Sedoheptulose 1,7-bisphosphate D-glyceraldehyde-3-phosphate-lyase (FBA3), EC 4.1.2.13
   Sedoheptulose 1,7-bisphosphate ⇌ Dihydroxyacetone phosphate + D-Erythrose 4-phosphate  (cytosol)
   Genes: CLOINNGCF_964248465_04935 or CLOINNGCF_964248465_09815 or CLOINNGCF_964248465_10435 or CLOINNGCF_964248465_12370 or CLOINNGCF_964248465_16045 or CLOINNGCF_964248465_16100

7. Transketolase (TKT2), EC 2.2.1.1
   D-Erythrose 4-phosphate + D-Xylulose 5-phosphate ⇌ D-Fructose 6-phosphate + Glyceraldehyde 3-phosphate  (cytosol)
   Genes: CLOINNGCF_964248465_02610 or CLOINNGCF_964248465_02615 or CLOINNGCF_964248465_10020 or CLOINNGCF_964248465_10025 or CLOINNGCF_964248465_20325 or (CLOINNGCF_964248465_20325 and CLOINNGCF_964248465_20330)

8. Transketolase (TKT1), EC 2.2.1.1
   Alpha-D-Ribose 5-phosphate + D-Xylulose 5-phosphate ⇌ Glyceraldehyde 3-phosphate + Sedoheptulose 7-phosphate  (cytosol)
   Genes: CLOINNGCF_964248465_02610 or CLOINNGCF_964248465_02615 or CLOINNGCF_964248465_10020 or CLOINNGCF_964248465_20325 or (CLOINNGCF_964248465_20325 and CLOINNGCF_964248465_20330)

9. Phosphofructokinase (s7p) (PFK_3), EC 2.7.1.11
   ATP + Sedoheptulose 7-phosphate → ADP + H+ + Sedoheptulose 1,7-bisphosphate  (cytosol)
   Genes: CLOINNGCF_964248465_06120 or CLOINNGCF_964248465_11735

10. Phosphogluconate dehydrogenase (GND), EC 1.1.1.351, 1.1.1.44
   6-Phospho-D-gluconate + NADP+ → CO2 + NADPH + D-Ribulose 5-phosphate  (cytosol)
   Genes: CLOINNGCF_964248465_01965 or CLOINNGCF_964248465_03970

11. Ribulose 5-phosphate 3-epimerase (RPE), EC 5.1.3.1
   D-Ribulose 5-phosphate ⇌ D-Xylulose 5-phosphate  (cytosol)
   Genes: CLOINNGCF_964248465_02490 or CLOINNGCF_964248465_04770 or CLOINNGCF_964248465_04990 or CLOINNGCF_964248465_07055 or CLOINNGCF_964248465_10335

12. Ribose-5-phosphate isomerase (RPI), EC 5.3.1.6
   Alpha-D-Ribose 5-phosphate ⇌ D-Ribulose 5-phosphate  (cytosol)
   Genes: CLOINNGCF_964248465_03960 or CLOINNGCF_964248465_11155 or CLOINNGCF_964248465_13115 or CLOINNGCF_964248465_17040 or CLOINNGCF_964248465_17410 or CLOINNGCF_964248465_20445 or CLOINNGCF_964248465_20450 or (CLOINNGCF_964248465_13115 and CLOINNGCF_964248465_20450)

13. Glucose 6 phosphate isomerase (G6PI), EC 5.1.3.15, 5.3.1.9
   D-Glucose 6-phosphate ⇌ Beta D glucose 6 phosphate  (cytosol)
   Genes: CLOINNGCF_964248465_07235

14. Beta-D-Glucose-6-phosphate NADP+ 1-oxoreductase (G6PBDH), EC 1.1.1.363, 1.1.1.49
   Beta D glucose 6 phosphate + NADP+ → 6-phospho-D-glucono-1,5-lactone + H+ + NADPH  (cytosol)
   Genes: CLOINNGCF_964248465_03965